One subsystem of SRR9222313.asm1 (Gibbons-Lab/2021_microbiome_course_data), a genome-scale metabolic model of an organism or community that the file does not name: 15 reactions and 16 genes.
The model file names no subsystems; reactions are grouped by the subsystem or pathway that their identifiers have in BiGG, VMH, KEGG or MetaCyc, so a group may be only a fragment of its pathway.

1. Alkaline phosphatase  Dihydroneopterin, EC 3.1.3.1
   2-Amino-4-hydroxy-6-(erythro-1,2,3-trihydroxypropyl)dihydropteridine triphosphate + 3 H2O => Dihydroneopterin + 2 H+ + 3 Phosphate  (cytosol)
   Genes: k141_13_216 or k141_6_48

2. Folate reductase, EC 1.5.1.3
   Folate + NADPH + H+ => 7,8-Dihydrofolate + NADP+  (cytosol)
   Genes: k141_13_140

3. Glycolaldehyde dehydrogenase, EC 1.2.1.21
   Glycolaldehyde + H2O + NAD+ => Glycolate + 2 H+ + NADH  (cytosol)
   Genes: k141_30_75

4. 2-amino-4-hydroxy-6-hydroxymethyldihydropteridine diphosphokinase
   2 Amino 4 hydroxy 6 hydroxymethyl 7 8 dihydropteridine + ATP => 2 Amino 4 hydroxy 6 hydroxymethyl 7 8 dihydropteridine diphosphate + AMP + H+  (cytosol)
   Genes: k141_17_24 or k141_17_28

5. Dihydropteroate synthase, EC 2.5.1.15
   2 Amino 4 hydroxy 6 hydroxymethyl 7 8 dihydropteridine diphosphate + 4-Aminobenzoate => Dihydropteroate + Diphosphate  (cytosol)
   Genes: k141_17_27

6. 5 formethyltetrahydrofolate cyclo ligase, EC 6.3.3.2
   5-Formyltetrahydrofolate + ATP => ADP + 5,10-Methenyltetrahydrofolate + Phosphate  (cytosol)
   Genes: k141_41_32

7. Methenyltetrahydrofolate cyclohydrolase, EC 1.5.1.15, 3.5.4.9
   H2O + 5,10-Methenyltetrahydrofolate <=> 10-Formyltetrahydrofolate + H+  (cytosol)
   Genes: k141_13_109 or k141_25_66

8. Formyltetrahydrofolate deformylase, EC 3.5.1.10
   10-Formyltetrahydrofolate + H2O => Formate + H+ + 5,6,7,8-Tetrahydrofolate  (cytosol)
   Genes: k141_6_43

9. Formate-tetrahydrofolate ligase, EC 6.3.4.3
   ATP + Formate + 5,6,7,8-Tetrahydrofolate => 10-Formyltetrahydrofolate + ADP + Phosphate  (cytosol)
   Genes: k141_13_109 or k141_25_66

10. Glycine Cleavage System, EC 1.4.4.2, 1.8.1.4, 2.1.2.10
   Glycine + NAD+ + 5,6,7,8-Tetrahydrofolate => CO2 + 5,10-Methylenetetrahydrofolate + NADH + Ammonium  (cytosol)
   Genes: k141_16_3

11. Methylenetetrahydrofolate dehydrogenase (NADP), EC 1.5.1.5
   5,10-Methylenetetrahydrofolate + NADP+ <=> 5,10-Methenyltetrahydrofolate + NADPH  (cytosol)
   Genes: k141_13_109 or k141_25_66

12. Methenyltetrahydrofolate cyclohydrolase, EC 1.5.1.15, 3.5.4.9
   H2O + 5,10-Methenyltetrahydrofolate => 10-Formyltetrahydrofolate + H+  (cytosol)
   Genes: k141_13_109

13. Tetrahydrofolate aminomethyltransferase, EC 2.1.2.10
   H2O + 5,10-Methenyltetrahydrofolate => 5-Formyltetrahydrofolate + H+  (cytosol)
   Genes: k141_25_39

14. Methylenetetrahydrofolate dehydrogenase  NAD, EC 1.5.1.15
   5,10-Methylenetetrahydrofolate + NAD+ => 5,10-Methenyltetrahydrofolate + NADH  (cytosol)
   Genes: k141_13_109 or k141_30_130

15. 5 10 methylenetetrahydrofolatereductase  NADPH, EC 1.5.1.20
   2 H+ + 5,10-Methylenetetrahydrofolate + NADPH => 5-Methyltetrahydrofolate + NADP+  (cytosol)
   Genes: k141_13_135 or k141_25_61

Genes: k141_13_216, k141_6_48, k141_17_27, k141_13_140, k141_41_32, k141_6_43, k141_13_109, k141_25_66, k141_30_75, k141_16_3, k141_17_24, k141_17_28, k141_30_130, k141_13_135, k141_25_61, k141_25_39

Subsystem: Folate Metabolism